One subsystem of Generic genome-scale metabolic model of Homo sapiens (WalhoutLab/eFPA), a genome-scale metabolic model of Homo sapiens: 3 reactions and 3 genes.

1. Heme Oxygenase 1, EC 1.14.99.3
   5 H+ + heme + 3 NADPH + 3 O2 -> biliverdin + CO + Fe2+ + 3 H2O + 3 NADP+  (cytosol)
   Genes: HMOX1 or HMOX2
   Evidence: PMID 16356137

2. Bilirubin Di-Glucuronide Production
   bilirubin-monoglucuronoside + UDP-glucuronate -> bilirubin-bisglucuronoside + UDP  (endoplasmic reticulum)
   Genes: ENSG00000242366
   Evidence: PMID 6806320, 19880533

3. UDP-Glucuronosyltransferase 1-10 Precursor, Cytosol
   bilirubin + UDP-glucuronate <-> bilirubin-monoglucuronoside + UDP  (cytosol)
   Evidence: PMID 21749716

Subsystem: Heme degradation